# Terpenoid backbone biosynthesis - Rhizobium etli CIAT 652
KEGG pathway rec00900
Organism: Rhizobium etli CIAT 652 (Prokaryotes > Bacteria > Alphaproteobacteria > Rhizobium)
Derived from the reference map by orthology, which does not show that the pathway is active here.
Class: Metabolism > Metabolism of terpenoids and polyketides

Terpenoids, also known as isoprenoids, are a large class of natural products consisting of isoprene (C5) units. There are two biosynthetic pathways, the mevalonate pathway and the non-mevalonate pathway or the MEP/DOXP pathway, for the terpenoid building blocks: isopentenyl diphosphate (IPP) and dimethylallyl diphosphate (DMAPP). The action of prenyltransferases then generates higher-order building blocks: geranyl diphosphate (GPP), farsenyl diphosphate (FPP), and geranylgeranyl diphosphate (GGPP), which are the precursors of monoterpenoids (C10), sesquiterpenoids (C15), and diterpenoids (C20), respectively. Condensation of these building blocks gives rise to the precursors of sterols (C30) and carotenoids (C40). The MEP/DOXP pathway is absent in higher animals and fungi, but in green plants the MEP/DOXP and mevalonate pathways co-exist in separate cellular compartments. The MEP/DOXP pathway, operating in the plastids, is responsible for the formation of essential oil monoterpenes and linalyl acetate, some sesquiterpenes, diterpenes, and carotenoids and phytol. The mevalonate pathway, operating in the cytosol, gives rise to triterpenes, sterols, and most sesquiterpenes.

## C5 isoprenoid biosynthesis, non-mevalonate pathway (module M00096, complete in this genome)
Step 1: D-Glyceraldehyde 3-phosphate + Pyruvate <=> 1-Deoxy-D-xylulose 5-phosphate. Pyruvate + D-Glyceraldehyde 3-phosphate <=> 1-Deoxy-D-xylulose 5-phosphate + CO2 (R05636, EC 2.2.1.7). Catalysed by 1-deoxy-D-xylulose-5-phosphate synthase: dxs (RHECIAT_CH0001005).
Step 2: 1-Deoxy-D-xylulose 5-phosphate => 2-C-Methyl-D-erythritol 4-phosphate. 2-C-Methyl-D-erythritol 4-phosphate + NADP+ <=> 1-Deoxy-D-xylulose 5-phosphate + NADPH + H+ (R05688, EC 1.1.1.267). Catalysed by 1-deoxy-D-xylulose-5-phosphate reductoisomerase: dxr (RHECIAT_CH0004120).
Step 3: 2-C-Methyl-D-erythritol 4-phosphate => 4-(Cytidine 5'-diphospho)-2-C-methyl-D-erythritol. 2-C-Methyl-D-erythritol 4-phosphate + CTP <=> 4-(Cytidine 5'-diphospho)-2-C-methyl-D-erythritol + Diphosphate (R05633, EC 2.7.7.60). Catalysed by 2-C-methyl-D-erythritol 4-phosphate cytidylyltransferase / 2-C-methyl-D-erythritol 2,4-cyclodiphosphate synthase: ispDF (RHECIAT_CH0002043).
Step 4: 4-(Cytidine 5'-diphospho)-2-C-methyl-D-erythritol => 2-Phospho-4-(cytidine 5'-diphospho)-2-C-methyl-D-erythritol. 4-(Cytidine 5'-diphospho)-2-C-methyl-D-erythritol + ATP <=> 2-Phospho-4-(cytidine 5'-diphospho)-2-C-methyl-D-erythritol + ADP (R05634, EC 2.7.1.148). Catalysed by 4-diphosphocytidyl-2-C-methyl-D-erythritol kinase: ispE (RHECIAT_CH0000963).
Step 5: 2-Phospho-4-(cytidine 5'-diphospho)-2-C-methyl-D-erythritol => 2-C-Methyl-D-erythritol 2,4-cyclodiphosphate. 2-Phospho-4-(cytidine 5'-diphospho)-2-C-methyl-D-erythritol <=> 2-C-Methyl-D-erythritol 2,4-cyclodiphosphate + CMP (R05637, EC 4.6.1.12). Catalysed by 2-C-methyl-D-erythritol 4-phosphate cytidylyltransferase / 2-C-methyl-D-erythritol 2,4-cyclodiphosphate synthase: ispDF.
Step 6: 2-C-Methyl-D-erythritol 2,4-cyclodiphosphate => 1-Hydroxy-2-methyl-2-butenyl 4-diphosphate. 2-C-Methyl-D-erythritol 2,4-cyclodiphosphate + 2 Reduced ferredoxin <=> 1-Hydroxy-2-methyl-2-butenyl 4-diphosphate + H2O + 2 Oxidized ferredoxin (R08689, EC 1.17.7.1). Catalysed by (E)-4-hydroxy-3-methylbut-2-enyl-diphosphate synthase: gcpE (RHECIAT_CH0004297). Alternatively: 1-Hydroxy-2-methyl-2-butenyl 4-diphosphate + H2O + Oxidized flavodoxin <=> 2-C-Methyl-D-erythritol 2,4-cyclodiphosphate + Reduced flavodoxin (R10859, EC 1.17.7.3). Catalysed by (E)-4-hydroxy-3-methylbut-2-enyl-diphosphate synthase: gcpE.
Step 7: 1-Hydroxy-2-methyl-2-butenyl 4-diphosphate => Isopentenyl diphosphate. 1-Hydroxy-2-methyl-2-butenyl 4-diphosphate + 2 Reduced ferredoxin + 2 H+ <=> Isopentenyl diphosphate + 2 Oxidized ferredoxin + H2O (R05884, EC 1.17.7.4). Catalysed by 4-hydroxy-3-methylbut-2-en-1-yl diphosphate reductase: ispH (RHECIAT_CH0001056).
Step 8: Isopentenyl diphosphate <=> Dimethylallyl diphosphate (R01123, EC 5.3.3.2). Catalysed by isopentenyl-diphosphate Delta-isomerase: RHECIAT_PB0000285.

## C10-C20 isoprenoid biosynthesis, bacteria (module M00364, complete in this genome)
Step 1: Dimethylallyl diphosphate + Isopentenyl diphosphate => Geranyl diphosphate. Dimethylallyl diphosphate + Isopentenyl diphosphate <=> Diphosphate + Geranyl diphosphate (R01658, EC 2.5.1.1). Catalysed by farnesyl diphosphate synthase: ispA (RHECIAT_CH0004299); geranylgeranyl diphosphate synthase, type II: ctrE (RHECIAT_PB0000284).
Step 2: Geranyl diphosphate + Isopentenyl diphosphate => trans,trans-Farnesyl diphosphate. Geranyl diphosphate + Isopentenyl diphosphate <=> Diphosphate + trans,trans-Farnesyl diphosphate (R02003, EC 2.5.1.10). Catalysed by farnesyl diphosphate synthase: ispA; geranylgeranyl diphosphate synthase, type II: ctrE.
Step 3: trans,trans-Farnesyl diphosphate + Isopentenyl diphosphate => Geranylgeranyl diphosphate. trans,trans-Farnesyl diphosphate + Isopentenyl diphosphate <=> Diphosphate + Geranylgeranyl diphosphate (R02061, EC 2.5.1.29). Catalysed by geranylgeranyl diphosphate synthase, type II: ctrE.

## Further reactions
  Acetyl-CoA <=> Acetoacetyl-CoA. 2 Acetyl-CoA <=> CoA + Acetoacetyl-CoA (R00238, EC 2.3.1.9). Catalysed by acetyl-CoA C-acetyltransferase: phbAch (RHECIAT_CH0004306), fadA (RHECIAT_CH0000631), phbAc (RHECIAT_PC0000019).
  1-Hydroxy-2-methyl-2-butenyl 4-diphosphate => Dimethylallyl diphosphate. Dimethylallyl diphosphate + 2 Oxidized ferredoxin + H2O <=> 1-Hydroxy-2-methyl-2-butenyl 4-diphosphate + 2 Reduced ferredoxin + 2 H+ (R08210, EC 1.17.7.4). Catalysed by 4-hydroxy-3-methylbut-2-en-1-yl diphosphate reductase: ispH.
  trans,trans-Farnesyl diphosphate => di-trans,poly-cis-Undecaprenyl diphosphate. trans,trans-Farnesyl diphosphate + 8 Isopentenyl diphosphate <=> di-trans,poly-cis-Undecaprenyl diphosphate + 8 Diphosphate (R06447, EC 2.5.1.31). Catalysed by undecaprenyl diphosphate synthase: uppS (RHECIAT_CH0002014).
  trans,trans-Farnesyl diphosphate => all-trans-Octaprenyl diphosphate. trans,trans-Farnesyl diphosphate + 5 Isopentenyl diphosphate <=> all-trans-Octaprenyl diphosphate + 5 Diphosphate (R09248, EC 2.5.1.90). Catalysed by octaprenyl-diphosphate synthase: ispB (RHECIAT_CH0000965).

## Modules complete in this genome
  C10-C20 isoprenoid biosynthesis, bacteria (M00364)
  C5 isoprenoid biosynthesis, non-mevalonate pathway (M00096)
